# Cardiolipin Biosynthesis CL(14:0/i-14:0/18:2(9Z,11Z)/i-24:0) (SMP0203048, PW204741)

Organism: Homo sapiens
Category: Metabolic

## Description
Cardiolipin (CL) is an important component of the inner mitochondrial membrane where it constitutes about 20% of the total lipid composition. It is essential for the optimal function of numerous enzymes that are involved in mitochondrial energy metabolism (Wikipedia). Cardiolipin biosynthesis occurs mainly in the mitochondria, but there also exists an alternative synthesis route for CDP-diacylglycerol that takes place in the endoplasmic reticulum. This second route may supplement this pathway. All membrane-localized enzymes are coloured dark green in the image. First, dihydroxyacetone phosphate (or glycerone phosphate) from glycolysis is used by the cytosolic enzyme glycerol-3-phosphate dehydrogenase [NAD(+)] to synthesize sn-glycerol 3-phosphate. Second, the mitochondrial outer membrane enzyme glycerol-3-phosphate acyltransferase esterifies an acyl-group to the sn-1 position of sn-glycerol 3-phosphate to form 1-acyl-sn-glycerol 3-phosphate (lysophosphatidic acid or LPA). Third, the enzyme 1-acyl-sn-glycerol-3-phosphate acyltransferase converts LPA into phosphatidic acid (PA or 1,2-diacyl-sn-glycerol 3-phosphate) by esterifying an acyl-group to the sn-2 position of the glycerol backbone. PA is then transferred to the inner mitochondrial membrane to continue cardiolipin synthesis. Fourth, magnesium-dependent phosphatidate cytidylyltransferase catalyzes the conversion of PA into CDP-diacylglycerol. Fifth, CDP-diacylglycerol--glycerol-3-phosphate 3-phosphatidyltransferase synthesizes phosphatidylglycerophosphate (PGP). Sixth, phosphatidylglycerophosphatase and protein-tyrosine phosphatase dephosphorylates PGP to form phosphatidylglycerol (PG). Last, cardiolipin synthase catalyzes the synthesis of cardiolipin by transferring a phosphatidyl group from a second CDP-diacylglycerol to PG. It requires a divalent metal cation cofactor.

## Proteins
Glycerol-3-phosphate dehydrogenase [NAD(+)], cytoplasmic (GPD1, P21695); 1-Acyl-sn-glycerol-3-phosphate acyltransferase epsilon (AGPAT5, Q9NUQ2); Phosphatidate cytidylyltransferase 2 (CDS2, O95674); CDP-diacylglycerol--glycerol-3-phosphate 3-phosphatidyltransferase, mitochondrial (PGS1, Q32NB8); Phosphatidylglycerophosphatase and protein-tyrosine phosphatase 1 (PTPMT1, Q8WUK0); Cardiolipin synthase (CRLS1, Q9UJA2); Glycerol-3-phosphate acyltransferase

## Genes in the diagram
GPAM

## Metabolites
CDP-DG(18:2(9Z,11Z)/i-24:0); Coenzyme A; Cytidine monophosphate; Cytidine triphosphate; Dihydroxyacetone phosphate; Glycerol 3-phosphate; Hydrogen Ion; Isotetradecanoyl-CoA; LysoPA(14:0/0:0); NAD; NADH; PG(16:0/16:0); Phosphate; Pyrophosphate; Tetradecanoyl-CoA ; Water

## Reactions among these elements
1. Dihydroxyacetone phosphate + NADH => Glycerol 3-phosphate + NAD; enzyme: Glycerol-3-phosphate dehydrogenase [NAD(+)], cytoplasmic (GPD1)
2. Tetradecanoyl-CoA  + Glycerol 3-phosphate => Coenzyme A + LysoPA(14:0/0:0); enzyme: Glycerol-3-phosphate acyltransferase (GPAM), glycerol-3-phosphate acyltransferase

## References
PMID 16678169, PMID 21173190, PMID 22409430, PMID 18238778, PMID 16460752, PMID 24549054, PMID 7772607, PMID 14702039, PMID 17974005